SRR9206468.asm1 (Gibbons-Lab/2021_microbiome_course_data): Transport, Outer Membrane Porin
Organism: an organism or community that the file does not name
81 reactions and 3 genes.
The model file names no subsystems; reactions are grouped by the subsystem or pathway that their identifiers have in BiGG, VMH, KEGG or MetaCyc, so a group may be only a fragment of its pathway.

1. Adenine transport via diffusion (extracellular to periplasm)
   Adenine [extracellular space] <=> Adenine [periplasm]
   MetaNetX MNXR95445

2. AEP transport via diffusion extracellular to periplasm
   2-Aminoethylphosphonate [extracellular space] <=> 2-Aminoethylphosphonate [periplasm]
   MetaNetX MNXR95499

3. L-alanine transport via diffusion (extracellular to periplasm)
   L-Alanine [extracellular space] <=> L-Alanine [periplasm]
   MetaNetX MNXR95706

4. AMP transport via diffusion (extracellular to periplasm)
   AMP [extracellular space] <=> AMP [periplasm]
   MetaNetX MNXR95830

5. GlcNAc-anhMurNAc transport via diffusion (extracellular to periplasm)
   N-Acetyl-D-glucosamine(anhydrous)N-Acetylmuramic acid [extracellular space] <=> N-Acetyl-D-glucosamine(anhydrous)N-Acetylmuramic acid [periplasm]
   MetaNetX MNXR95839

6. L-arginine transport via diffusion (extracellular to periplasm)
   L-Arginine [extracellular space] <=> L-Arginine [periplasm]
   Rhea 32143, 32144; MetaNetX MNXR95951

7. L-asparagine transport via diffusion (extracellular to periplasm)
   L-Asparagine [extracellular space] <=> L-Asparagine [periplasm]
   MetaNetX MNXR96069

8. Butyrate transport via diffusion (extracellular to periplasm)
   Butyrate (n-C4:0) [extracellular space] <=> Butyrate (n-C4:0) [periplasm]
   MetaNetX MNXR96352

9. Cadmium (Cd+2) transport via diffusion (extracellular to periplasm)
   Cadmium [extracellular space] <=> Cadmium [periplasm]
   Rhea 28707, 28708; MetaNetX MNXR96499

10. Choline transport via diffusion (extracellular to periplasm)
   Choline [extracellular space] <=> Choline [periplasm]
   Rhea 32751, 32752; MetaNetX MNXR96693

11. Cellobiose transport transport via diffusion extracellular to periplasm
   Cellobiose [extracellular space] <=> Cellobiose [periplasm]
   MetaNetX MNXR96760

12. Chloride (Cl-1) transport via diffusion (extracellular to periplasm)
   Chloride [extracellular space] <=> Chloride [periplasm]
   Rhea 29823, 29824; MetaNetX MNXR96797

13. CMP transport via diffusion (extracellular to periplasm)
   CMP [extracellular space] <=> CMP [periplasm]
   MetaNetX MNXR96806

14. Chloramphenicol transport via diffusion (extracellular to periplasm)
   Chloramphenicol [extracellular space] <=> Chloramphenicol [periplasm]
   Rhea 35287, 35288; MetaNetX MNXR96808

15. CO2 transport via diffusion (extracellular to periplasm)
   CO2 [extracellular space] <=> CO2 [periplasm]
   Genes: none (spontaneous)
   MetaNetX MNXR96810

16. L-carnitine transport via diffusion (extracellular to periplasm)
   L-Carnitine [extracellular space] <=> L-Carnitine [periplasm]
   Rhea 34959, 34960; MetaNetX MNXR96906

17. DAMP transport via diffusion (extracellular to periplasm)
   DAMP [extracellular space] <=> DAMP [periplasm]
   MetaNetX MNXR97136

18. Decanoate transport via diffusion (extracellular to periplasm)
   Decanoate (n-C10:0) [extracellular space] <=> Decanoate (n-C10:0) [periplasm]
   MetaNetX MNXR97181

19. DCMP transport via diffusion (extracellular to periplasm)
   DCMP [extracellular space] <=> DCMP [periplasm]
   MetaNetX MNXR97186

20. DGMP transport via diffusion (extracellular to periplasm)
   DGMP [extracellular space] <=> DGMP [periplasm]
   MetaNetX MNXR97322

21. DIMP transport via diffusion (extracellular to periplasm)
   DIMP C10H12N4O7P [extracellular space] <=> DIMP C10H12N4O7P [periplasm]
   MetaNetX MNXR97463

22. Doxorubicin transport via diffusion (extracellular to periplasm)
   Doxorubicin [extracellular space] <=> Doxorubicin [periplasm]
   Rhea 35079, 35080; MetaNetX MNXR97760

23. Deoxyribose transport via diffusion extracellular to periplasm
   Deoxyribose [extracellular space] <=> Deoxyribose [periplasm]
   MetaNetX MNXR97783

24. DTMP transport via diffusion (extracellular to periplasm)
   DTMP [extracellular space] <=> DTMP [periplasm]
   MetaNetX MNXR97806

25. DUMP transport via diffusion (extracellular to periplasm)
   DUMP [extracellular space] <=> DUMP [periplasm]
   MetaNetX MNXR97813

26. D-lactate transport via diffusion (extracellular to periplasm)
   D-Lactate [extracellular space] <=> D-Lactate [periplasm]
   MetaNetX MNXR97840

27. Iron (II) transport via diffusion (extracellular to periplasm)
   Fe2+ [extracellular space] <=> Fe2+ [periplasm]
   Genes: k141_95_21
   Rhea 28486, 28487; MetaNetX MNXR99505

28. D-fructose transport via diffusion (extracellular to periplasm)
   D-Fructose [extracellular space] <=> D-Fructose [periplasm]
   MetaNetX MNXR99663

29. L-fucose transport via diffusion (extracellular to periplasm)
   L-Fucose [extracellular space] <=> L-Fucose [periplasm]
   MetaNetX MNXR99704

30. Fusidic acid transport via diffusion (extracellular to periplasm)
   Fusidic acid [extracellular space] <=> Fusidic acid [periplasm]
   Rhea 35103, 35104; MetaNetX MNXR99717

31. Glycero-3-phosphoethanolamine transport via diffusion (extracellular to periplasm)
   Sn-Glycero-3-phosphoethanolamine [extracellular space] <=> Sn-Glycero-3-phosphoethanolamine [periplasm]
   MetaNetX MNXR99884

32. D-galactose transport via diffusion (extracellular to periplasm)
   D-Galactose [extracellular space] <=> D-Galactose [periplasm]
   Rhea 34915, 34916; MetaNetX MNXR100025

33. D-glucuronat transport via diffusion (extracellular to periplasm)
   D-Glucuronate [extracellular space] <=> D-Glucuronate [periplasm]
   MetaNetX MNXR100235

34. L-glutamine transport via diffusion (extracellular to periplasm)
   L-Glutamine [extracellular space] <=> L-Glutamine [periplasm]
   MetaNetX MNXR100259

35. L-glutamate transport via diffusion (extracellular to periplasm)
   L-Glutamate [extracellular space] <=> L-Glutamate [periplasm]
   MetaNetX MNXR100301

36. Glycine betaine transport via diffusion (extracellular to periplasm)
   Glycine betaine [extracellular space] <=> Glycine betaine [periplasm]
   Rhea 28943, 28944; MetaNetX MNXR100317

37. Glycolate transport via diffusion (extracellular to periplasm)
   Glycolate [extracellular space] <=> Glycolate [periplasm]
   Rhea 29447, 29448; MetaNetX MNXR100333

38. GMP transport via diffusion (extracellular to periplasm)
   GMP [extracellular space] <=> GMP [periplasm]
   MetaNetX MNXR100386

39. H2O transport via diffusion (extracellular to periplasm)
   H2O [extracellular space] <=> H2O [periplasm]
   Genes: none (spontaneous)
   Rhea 29667, 29668; MetaNetX MNXR98641

40. L-histidine transport via diffusion (extracellular to periplasm)
   L-Histidine [extracellular space] <=> L-Histidine [periplasm]
   MetaNetX MNXR100649

41. Hexanoate transport via diffusion (extracellular to periplasm)
   Hexanoate (n-C6:0) [extracellular space] <=> Hexanoate (n-C6:0) [periplasm]
   MetaNetX MNXR100750

42. Hypoxanthine transport via diffusion (extracellular to periplasm)
   Hypoxanthine [extracellular space] <=> Hypoxanthine [periplasm]
   MetaNetX MNXR100749

43. L-isoleucine transport via diffusion (extracellular to periplasm)
   L-Isoleucine [extracellular space] <=> L-Isoleucine [periplasm]
   MetaNetX MNXR100824

44. IMP transport via diffusion (extracellular to periplasm)
   IMP [extracellular space] <=> IMP [periplasm]
   MetaNetX MNXR100831

45. Indole transport via diffusion (extracellular to periplasm)
   Indole [extracellular space] <=> Indole [periplasm]
   MetaNetX MNXR100836

46. L-alanyl-D-glutamate transport via diffusion (extracellular to periplasm)
   L-alanine-D-glutamate [extracellular space] <=> L-alanine-D-glutamate [periplasm]
   Rhea 35127, 35128; MetaNetX MNXR101003

47. L-alanyl-L-glutamate transport via diffusion (extracellular to periplasm)
   L-alanine-L-glutamate [extracellular space] <=> L-alanine-L-glutamate [periplasm]
   Rhea 35135, 35136; MetaNetX MNXR101005

48. L-Lyxose transport via diffusion (extracellular to periplasm)
   L-Lyxose [extracellular space] <=> L-Lyxose [periplasm]
   MetaNetX MNXR101272

49. L-lactate transport via diffusion (extracellular to periplasm)
   L-Lactate [extracellular space] <=> L-Lactate [periplasm]
   Rhea 34987, 34988; MetaNetX MNXR100999

50. D-mannose transport via diffusion (extracellular to periplasm)
   D-Mannose [extracellular space] <=> D-Mannose [periplasm]
   MetaNetX MNXR101402

51. Methanol transport via diffusion (extracellular to periplasm)
   Methanol [extracellular space] <=> Methanol [periplasm]
   Genes: none (spontaneous)
   Rhea 34871, 34872; MetaNetX MNXR101464

52. L-methionine transport via diffusion (extracellular to periplasm)
   L-Methionine [extracellular space] <=> L-Methionine [periplasm]
   MetaNetX MNXR101493

53. Magnesium (Mg+2) transport via diffusion (extracellular to periplasm)
   Magnesium [extracellular space] <=> Magnesium [periplasm]
   Genes: k141_14_95
   Rhea 29827, 29828; MetaNetX MNXR101507

54. Nitrious oxide transport via diffusion (extracellular to periplasm)
   Nitrous oxide [extracellular space] <=> Nitrous oxide [periplasm]
   MetaNetX MNXR101797

55. Ammonia transport via diffusion (extracellular to periplasm)
   Ammonium [extracellular space] <=> Ammonium [periplasm]
   Genes: none (spontaneous)
   Rhea 28747, 28748; MetaNetX MNXR101950

56. Nitrate transport via diffusion (extracellular to periplasm)
   Nitrate [extracellular space] <=> Nitrate [periplasm]
   Rhea 34923, 34924; MetaNetX MNXR101992

57. Oxygen transport via diffusion (extracellular to periplasm)
   O2 [extracellular space] <=> O2 [periplasm]
   Genes: none (spontaneous)
   MetaNetX MNXR102090

58. Octanoate transport via diffusion (extracellular to periplasm)
   Octanoate (n-C8:0) [extracellular space] <=> Octanoate (n-C8:0) [periplasm]
   Rhea 29759, 29760; MetaNetX MNXR99126

59. Ornithine transport via diffusion (extracellular to periplasm)
   Ornithine [extracellular space] <=> Ornithine [periplasm]
   MetaNetX MNXR102223

60. Phenethylacetaldehyde transport via diffusion (extracellular to periplasm)
   Phenylacetaldehyde [extracellular space] <=> Phenylacetaldehyde [periplasm]
   MetaNetX MNXR102312

61. Phenethylamine transport via diffusion (extracellular to periplasm)
   Phenethylamine [extracellular space] <=> Phenethylamine [periplasm]
   Rhea 29743, 29744; MetaNetX MNXR102462

62. L-Prolinylglycine transport via diffusion (extracellular to periplasm)
   L-Prolinylglycine [extracellular space] <=> L-Prolinylglycine [periplasm]
   MetaNetX MNXR103191

63. L-proline transport via diffusion (extracellular to periplasm)
   L-Proline [extracellular space] <=> L-Proline [periplasm]
   MetaNetX MNXR103213

64. Ribose transport via diffusion (extracellular to periplasm)
   D-Ribose [extracellular space] <=> D-Ribose [periplasm]
   MetaNetX MNXR104036

65. L-rhamnose transport via diffusion (extracellular to periplasm)
   L-Rhamnose [extracellular space] <=> L-Rhamnose [periplasm]
   Rhea 34995, 34996; MetaNetX MNXR104042

66. Selenate transport via diffusion (extracellular to periplasm)
   Selenate [extracellular space] <=> Selenate [periplasm]
   Rhea 34887, 34888; MetaNetX MNXR104327

67. L-serine transport via diffusion (extracellular to periplasm)
   L-Serine [extracellular space] <=> L-Serine [periplasm]
   Rhea 35031, 35032; MetaNetX MNXR104354

68. Selenite transport via diffusion (extracellular to periplasm)
   Selenite [extracellular space] <=> Selenite [periplasm]
   Rhea 34891, 34892; MetaNetX MNXR104325

69. Sulfite transport via diffusion (extracellular to periplasm)
   Sulfite [extracellular space] <=> Sulfite [periplasm]
   MetaNetX MNXR104460

70. Sulfate transport via diffusion (extracellular to periplasm)
   Sulfate [extracellular space] <=> Sulfate [periplasm]
   Genes: k141_74_35
   Rhea 34983, 34984; MetaNetX MNXR104469

71. Sucrose transport transport via diffusion (extracellular to periplasm)
   Sucrose [extracellular space] <=> Sucrose [periplasm]
   MetaNetX MNXR104641

72. L-threonine transport via diffusion (extracellular to periplasm)
   L-Threonine [extracellular space] <=> L-Threonine [periplasm]
   Rhea 35019, 35020; MetaNetX MNXR104852

73. Trehalose transport via diffusion (extracellular to periplasm)
   Trehalose [extracellular space] <=> Trehalose [periplasm]
   Rhea 17629, 17630; MetaNetX MNXR104933

74. Thiosulfate transport via diffusion (extracellular to periplasm)
   Thiosulfate [extracellular space] <=> Thiosulfate [periplasm]
   Rhea 32807, 32808; MetaNetX MNXR104966

75. Tetracycline transport via diffusion (extracellular to periplasm)
   Tetracycline [extracellular space] <=> Tetracycline [periplasm]
   Rhea 35239, 35240; MetaNetX MNXR104976

76. UDP-N-acetyl-D-glucosamine transport via diffusion (extracellular to periplasm)
   UDP-N-acetyl-D-glucosamine [extracellular space] <=> UDP-N-acetyl-D-glucosamine [periplasm]
   MetaNetX MNXR105021

77. Uracil transport via diffusion (extracellular to periplasm)
   Uracil [extracellular space] <=> Uracil [periplasm]
   Rhea 27318, 27319; MetaNetX MNXR105147

78. L-valine transport via diffusion (extracellular to periplasm)
   L-Valine [extracellular space] <=> L-Valine [periplasm]
   Rhea 29703, 29704; MetaNetX MNXR105190

79. Xanthine transport via diffusion (extracellular to periplasm)
   Xanthine [extracellular space] <=> Xanthine [periplasm]
   MetaNetX MNXR105226

80. XMP transport via diffusion (extracellular to periplasm)
   Xanthosine 5'-phosphate [extracellular space] <=> Xanthosine 5'-phosphate [periplasm]
   MetaNetX MNXR105231

81. D-xylose transport via diffusion (extracellular to periplasm)
   D-Xylose [extracellular space] <=> D-Xylose [periplasm]
   MetaNetX MNXR105270